KBase model GCF_000023325.1: Alanine, aspartate and glutamate metabolism
Organism: Kosmotoga olearia TBF 19.5.1
13 reactions and 15 genes.
The model file names no subsystems; reactions are grouped by the subsystem or pathway that their identifiers have in BiGG, VMH, KEGG or MetaCyc, so a group may be only a fragment of its pathway.

1. (S)-1-pyrroline-5-carboxylate:NAD+ oxidoreductase (rxn00503_c0), EC 1.5.1.12
   2 H2O + NAD + 1-Pyrroline-5-carboxylate ⇌ NADH + L-Glutamate + H+  (cytosol)
   Genes: KOLE_RS05120

2. L-glutamine:D-fructose-6-phosphate isomerase (deaminating) (rxn00555_c0), EC 2.6.1.16
   L-Glutamine + D-fructose-6-phosphate ⇌ L-Glutamate + D-Glucosamine phosphate  (cytosol)
   Genes: KOLE_RS07745

3. L-Glutamate:NAD+ oxidoreductase (deaminating) (rxn00182_c0), EC 1.4.1.2, 1.4.1.3, 1.4.1.4
   H2O + NAD + L-Glutamate ⇌ NADH + NH3 + 2-Oxoglutarate + H+  (cytosol)
   Genes: KOLE_RS01510 and KOLE_RS07030

4. L-Glutamate:NADP+ oxidoreductase (deaminating) (rxn00184_c0), EC 1.4.1.3, 1.4.1.4
   H2O + NADP + L-Glutamate ⇌ NADPH + NH3 + 2-Oxoglutarate + H+  (cytosol)
   Genes: KOLE_RS01510 and KOLE_RS07030

5. L-Aspartate:2-oxoglutarate aminotransferase (rxn00260_c0), EC 2.6.1.1
   2-Oxoglutarate + L-Aspartate ⇌ L-Glutamate + Oxaloacetate  (cytosol)
   Genes: KOLE_RS07515 and KOLE_RS09735

6. L-Glutamate:ammonia ligase (ADP-forming) (rxn00187_c0), EC 6.3.1.2
   ATP + NH3 + L-Glutamate → ADP + Phosphate + L-Glutamine + H+  (cytosol)
   Genes: KOLE_RS01475 and KOLE_RS08815

7. L-Glutamine amidohydrolase (rxn00189_c0), EC 3.5.1.2, 3.5.1.38, 6.3.5.4
   H2O + L-Glutamine → NH3 + L-Glutamate  (cytosol)
   Genes: KOLE_RS08140

8. L-Glutamate:NADP+ oxidoreductase (transaminating) (rxn00085_c0), EC 1.4.1.13
   NADP + 2 L-Glutamate ⇌ NADPH + 2-Oxoglutarate + L-Glutamine + H+  (cytosol)
   Genes: KOLE_RS10365 and KOLE_RS09235

9. 2-(Nomega-L-arginino)succinate arginine-lyase (fumarate-forming) (rxn00802_c0), EC 4.3.2.1
   L-Argininosuccinate ⇌ L-Arginine + Fumarate  (cytosol)
   Genes: KOLE_RS00480

10. L-Aspartate ammonia-lyase (rxn00347_c0), EC 3.5.1.38, 4.3.1.1
   L-Aspartate ⇌ NH3 + Fumarate  (cytosol)
   Genes: KOLE_RS02040

11. L-Citrulline:L-aspartate ligase (AMP-forming) (rxn01434_c0), EC 6.3.4.5
   ATP + L-Aspartate + Citrulline ⇌ PPi + AMP + 2 H+ + L-Argininosuccinate  (cytosol)
   Genes: KOLE_RS00475

12. L-Asparagine amidohydrolase (rxn00342_c0), EC 3.5.1.1, 3.5.1.38
   H2O + L-Asparagine → NH3 + L-Aspartate  (cytosol)
   Genes: KOLE_RS01265

13. L-Aspartate:ammonia ligase (AMP-forming) (rxn00340_c0), EC 6.3.1.1, 6.3.5.4
   ATP + NH3 + L-Aspartate → PPi + AMP + 2 H+ + L-Asparagine  (cytosol)

Genes: KOLE_RS00480, KOLE_RS07745, KOLE_RS05120, KOLE_RS01510, KOLE_RS07030, KOLE_RS01475, KOLE_RS08815, KOLE_RS08140, KOLE_RS07515, KOLE_RS09735, KOLE_RS00475, KOLE_RS10365, KOLE_RS09235, KOLE_RS01265, KOLE_RS02040